Aminoacyl-tRNA biosynthesis in Gardnerella vaginalis
Subsystem of 2702.107 (emmamglass/Gardnerella_Pangenome), a genome-scale metabolic model of Gardnerella vaginalis. It holds 19 reactions and 23 genes.
The model file names no subsystems; reactions are grouped by the subsystem or pathway that their identifiers have in BiGG, VMH, KEGG or MetaCyc, so a group may be only a fragment of its pathway.
The model names genes by KEGG entries, such as gvg:HMPREF0421_20590. These are probably homologs, not this organism's own genes.

reaction | equation | compartment | EC | gene rule | PMID
rxn30167_c: L-Tyrosine:tRNA(Tyr) ligase (AMP-forming) | L-Tyrosine + tRNA(Tyr) + ATP <=> L-Tyrosyl-tRNA(Tyr) + PPi + AMP + H+ | cytosol | 6.1.1.1 | gvg:HMPREF0421_20590 | -
rxn30394_c: Histidyl-tRNA synthetase | L-Histidine + tRNA(His) + ATP <=> L-Histidyl-tRNA(His) + PPi + AMP + H+ | cytosol | 6.1.1.21 | gvh:HMPREF9231_0740 | -
rxn30352_c: Arginyl-tRNA synthetase | L-Arginine + tRNA(Arg) + ATP <=> L-Arginyl-tRNA + PPi + AMP + H+ | cytosol | 6.1.1.19 | gvg:HMPREF0421_21318 | -
rxn30164_c: L-Lysine:tRNALys ligase (AMP-forming) | tRNA(Lys) + ATP + L-Lysine <=> L-Lysyl-tRNA + PPi + AMP | cytosol | 6.1.1.6 | gvg:HMPREF0421_20537 or mul:MUL_1626 | -
rxn30163_c: L-Phenylalanine:tRNA(Ala) ligase (AMP-forming) | tRNA(Phe) + ATP + L-Phenylalanine <=> L-Phenylalanyl-tRNA(Phe) + PPi + AMP + H+ | cytosol | 6.1.1.20 | gvh:HMPREF9231_0965 or gvg:HMPREF0421_20584 | -
rxn30161_c: Aspartyl-tRNA synthetase | tRNA(Asp) + ATP + L-Aspartate <=> L-Aspartyl-tRNA(Asp) + PPi + AMP + H+ | cytosol | 6.1.1.12, 6.1.1.23 | gvg:HMPREF0421_20832 | -
rxn30443_c: L-Tryptophan -tRNA(Trp) ligase (AMP-forming) | L-Tryptophan + tRNA(Trp) + ATP <=> L-Tryptophanyl-tRNA(Trp) + PPi + AMP + H+ | cytosol | 6.1.1.2 | gvg:HMPREF0421_20153 | -
rxn30401_c: Isoleucyl-tRNA synthetase | tRNA(Ile) + ATP + L-Isoleucine <=> L-Isoleucyl-tRNA(Ile) + PPi + AMP + H+ | cytosol | 6.1.1.5 | gvh:HMPREF9231_1070 | -
rxn34556_c: Alanine---Trna Ligase | ATP + L-Alanine + tRNA(Ala) <=> PPi + AMP + H+ + L-Alanyl-tRNA | cytosol | 6.1.1.7 | gvh:HMPREF9231_0443 | -
rxn35534_c: L-Valine:tRNAVal ligase (AMP-forming) | tRNA(Val) + ATP + L-Valine <=> L-Valyl-tRNA(Val) + PPi + AMP + H+ | cytosol | 6.1.1.9 | gvg:HMPREF0421_21319 | -
rxn06435_c: L-Cysteine:tRNA(Cys) ligase (AMP-forming) | tRNA(Cys) + ATP + L-Cysteine <=> L-Cysteinyl-tRNA(Cys) + PPi + AMP + H+ | cytosol | 6.1.1.16 | gvh:HMPREF9231_0399 | -
rxn06446_c: L-Serine:tRNA(Ser) ligase (AMP-forming) | tRNA(Ser) + ATP + L-Serine <=> L-Seryl-tRNA(Ser) + PPi + AMP + 2 H+ | cytosol | 6.1.1.11 | gvg:HMPREF0421_20415 | -
rxn06445_c: L-Proline:tRNA(Pro) ligase (AMP-forming) | tRNA(Pro) + ATP + L-Proline <=> L-Prolyl-tRNA(Pro) + PPi + AMP + 2 H+ | cytosol | 6.1.1.15 | gvh:HMPREF9231_0633 | -
rxn35213_c: Glycine:tRNA(Gly) ligase (AMP-forming) | tRNA(Gly) + ATP + Glycine <=> Glycyl-tRNA(Gly) + PPi + AMP + H+ | cytosol | 6.1.1.14 | gvg:HMPREF0421_20511 | -
rxn30168_c: L-Leucine:tRNA(Leu) ligase (AMP-forming) | tRNA(Leu) + ATP + L-Leucine <=> L-Leucyl-tRNA + PPi + AMP + H+ | cytosol | 6.1.1.4 | gvh:HMPREF9231_0829 | -
rxn30166_c: L-Threonine:tRNA(Thr) ligase (AMP-forming) | tRNA(Thr) + ATP + L-Threonine <=> L-Threonyl-tRNA(Thr) + PPi + AMP + 2 H+ | cytosol | 6.1.1.3 | gvg:HMPREF0421_20690 | -
rxn30165_c: L-Methionine:tRNAMet ligase (AMP-forming) | tRNA(Met) + ATP + L-Methionine <=> PPi + AMP + H+ + L-Methionyl-tRNA | cytosol | 6.1.1.10 | gvg:HMPREF0421_20283 | -
rxn10534_c: Glu-Trna(Gln):L-Glutamine Amido-Ligase(Adp-Forming) | Glu-tRNA(Gln) + H2O + ATP + L-Glutamine <=> Gln-tRNA(Gln) + ADP + Phosphate + L-Glutamate + H+ | cytosol | 6.3.5.7 | gvh:HMPREF9231_1345 or gvg:HMPREF0421_20065 or gvh:HMPREF9231_1346 or nac:AQV86_03005 | -
rxn11595_c: Asp-tRNA(Asn):L-glutamine amido-ligase (ADP-forming) | Asn-tRNA(Asn) + ADP + Phosphate + L-Glutamate + 2 H+ <=> Asp-tRNA(Asn) + H2O + ATP + L-Glutamine | cytosol | 6.3.5.6 | gvh:HMPREF9231_1345 or gvg:HMPREF0421_20065 or gvh:HMPREF9231_1346 or nac:AQV86_03005 | -